A KEGG organism pathway
Organism: Bacillus subtilis subsp. subtilis OH 131.1 (Prokaryotes > Bacteria > Bacilli > Bacillus)
Projected from a reference pathway through KEGG orthologs, so not all of it need apply to this organism.

Reaction sequence 1 (genes listed for only part of it):
1) GTP => Formamidopyrimidine nucleoside triphosphate. GTP + H2O <=> Formamidopyrimidine nucleoside triphosphate (R00428, EC 3.5.4.16). Catalysed by GTP cyclohydrolase IA: Q433_12410; GTP cyclohydrolase IB: Q433_01995.
2) Formamidopyrimidine nucleoside triphosphate => 2,5-Diaminopyrimidine nucleoside triphosphate. Formamidopyrimidine nucleoside triphosphate + H2O <=> 2,5-Diaminopyrimidine nucleoside triphosphate + Formate (R05046, EC 3.5.4.16). Catalysed by GTP cyclohydrolase IA: Q433_12410; GTP cyclohydrolase IB: Q433_01995.
3) 2,5-Diaminopyrimidine nucleoside triphosphate <=> 2,5-Diamino-6-(5'-triphosphoryl-3',4'-trihydroxy-2'-oxopentyl)-amino-4-oxopyrimidine (R05048, EC 3.5.4.16). Catalysed by GTP cyclohydrolase IA: Q433_12410; GTP cyclohydrolase IB: Q433_01995.
4) 2,5-Diamino-6-(5'-triphosphoryl-3',4'-trihydroxy-2'-oxopentyl)-amino-4-oxopyrimidine => 7,8-Dihydroneopterin 3'-triphosphate. 7,8-Dihydroneopterin 3'-triphosphate + H2O <=> 2,5-Diamino-6-(5'-triphosphoryl-3',4'-trihydroxy-2'-oxopentyl)-amino-4-oxopyrimidine (R04639, EC 3.5.4.16). Catalysed by GTP cyclohydrolase IA: Q433_12410; GTP cyclohydrolase IB: Q433_01995.
5) 7,8-Dihydroneopterin 3'-triphosphate => Dihydroneopterin phosphate. Reaction R04638. No gene is listed for this step.
6) Dihydroneopterin phosphate => 7,8-Dihydroneopterin. Reaction R04621. No gene is listed for this step.
  Alternative to steps 5-6: 7,8-Dihydroneopterin 3'-triphosphate => 7,8-Dihydroneopterin. 7,8-Dihydroneopterin 3'-triphosphate + 3 H2O <=> 7,8-Dihydroneopterin + 3 Orthophosphate (R04620, EC 3.1.3.1). Catalysed by alkaline phosphatase: Q433_03270, Q433_05340; alkaline phosphatase D: Q433_01605.
7) 7,8-Dihydroneopterin => 6-(Hydroxymethyl)-7,8-dihydropterin. 7,8-Dihydroneopterin <=> Glycolaldehyde + 6-(Hydroxymethyl)-7,8-dihydropterin (R03504, EC 4.1.2.25). Catalysed by 7,8-dihydroneopterin aldolase/epimerase/oxygenase: Q433_00475.
8) 6-(Hydroxymethyl)-7,8-dihydropterin => 6-Hydroxymethyl-7,8-dihydropterin diphosphate. ATP + 6-(Hydroxymethyl)-7,8-dihydropterin <=> AMP + 6-Hydroxymethyl-7,8-dihydropterin diphosphate (R03503, EC 2.7.6.3). Catalysed by 2-amino-4-hydroxy-6-hydroxymethyldihydropteridine diphosphokinase: Q433_00480.
9) From the product of step 7: 6-(Hydroxymethyl)-7,8-dihydropterin => Dihydropteroate. 6-(Hydroxymethyl)-7,8-dihydropterin + 4-Aminobenzoate <=> Dihydropteroate + H2O (R03066, EC 2.5.1.15). Catalysed by dihydropteroate synthase: Q433_00470.
10) From the product of step 8: 6-Hydroxymethyl-7,8-dihydropterin diphosphate => Dihydropteroate. 6-Hydroxymethyl-7,8-dihydropterin diphosphate + 4-Aminobenzoate <=> Diphosphate + Dihydropteroate (R03067, EC 2.5.1.15). Catalysed by dihydropteroate synthase: Q433_00470.
11) Dihydropteroate => Dihydrofolate. ATP + Dihydropteroate + L-Glutamate <=> ADP + Orthophosphate + Dihydrofolate (R02237, EC 6.3.2.12, 6.3.2.17). Catalysed by dihydrofolate synthase / folylpolyglutamate synthase: Q433_15150.
12) Dihydrofolate <=> Tetrahydrofolate. Tetrahydrofolate + NAD+ <=> Dihydrofolate + NADH + H+ (R00936, EC 1.5.1.3). Catalysed by dihydrofolate reductase: Q433_11870. Alternatively: Tetrahydrofolate + NADP+ <=> Dihydrofolate + NADPH + H+ (R00939, EC 1.5.1.3). Catalysed by dihydrofolate reductase: Q433_11870.

Reaction sequence 2:
1) GTP => Formamidopyrimidine nucleoside triphosphate. Reaction R00428 (Q433_12410, Q433_01995), as in step 1 of reaction sequence 1.
2) Formamidopyrimidine nucleoside triphosphate => 2,5-Diaminopyrimidine nucleoside triphosphate. Reaction R05046 (Q433_12410, Q433_01995), as in step 2 of reaction sequence 1.
3) 2,5-Diaminopyrimidine nucleoside triphosphate => 2,5-Diamino-6-(5'-triphosphoryl-3',4'-trihydroxy-2'-oxopentyl)-amino-4-oxopyrimidine. Reaction R05048 (Q433_12410, Q433_01995), as in step 3 of reaction sequence 1.
4) 2,5-Diamino-6-(5'-triphosphoryl-3',4'-trihydroxy-2'-oxopentyl)-amino-4-oxopyrimidine => 7,8-Dihydroneopterin 3'-triphosphate. Reaction R04639 (Q433_12410, Q433_01995), as in step 4 of reaction sequence 1.
5) 7,8-Dihydroneopterin 3'-triphosphate => 6-Carboxy-5,6,7,8-tetrahydropterin. 7,8-Dihydroneopterin 3'-triphosphate + H2O <=> 6-Carboxy-5,6,7,8-tetrahydropterin + Acetaldehyde + Triphosphate (R09959, EC 4.1.2.50). Catalysed by 6-pyruvoyltetrahydropterin/6-carboxytetrahydropterin synthase: Q433_07850.
6) 6-Carboxy-5,6,7,8-tetrahydropterin => 7-Carboxy-7-carbaguanine. 6-Carboxy-5,6,7,8-tetrahydropterin <=> 7-Carboxy-7-carbaguanine + Ammonia (R10002, EC 4.3.99.3). Catalysed by 7-carboxy-7-deazaguanine synthase: Q433_07855.
7) 7-Carboxy-7-carbaguanine => 7-Cyano-7-carbaguanine. 2 ATP + Ammonia + 7-Carboxy-7-carbaguanine <=> 2 AMP + 2 Diphosphate + 7-Cyano-7-carbaguanine (R09978, EC 6.3.4.20). Catalysed by 7-cyano-7-deazaguanine synthase: Q433_07845.
8) 7-Cyano-7-carbaguanine => 7-Aminomethyl-7-carbaguanine. 7-Aminomethyl-7-carbaguanine + 2 NADP+ <=> 7-Cyano-7-carbaguanine + 2 NADPH + 2 H+ (R07605, EC 1.7.1.13). Catalysed by 7-cyano-7-deazaguanine reductase: Q433_07860.

Further reactions:
  GTP => 2,5-Diamino-6-(5-phospho-D-ribosylamino)pyrimidin-4(3H)-one. GTP + 4 H2O <=> Formate + 2,5-Diamino-6-(5-phospho-D-ribosylamino)pyrimidin-4(3H)-one + 2 Orthophosphate (R00425, EC 3.5.4.25). Catalysed by 3,4-dihydroxy 2-butanone 4-phosphate synthase / GTP cyclohydrolase II: Q433_12680.
  7,8-Dihydroneopterin 3'-triphosphate => 6-Pyruvoyltetrahydropterin. 7,8-Dihydroneopterin 3'-triphosphate <=> 6-Pyruvoyltetrahydropterin + Triphosphate (R04286, EC 4.2.3.12). Catalysed by 6-pyruvoyltetrahydropterin/6-carboxytetrahydropterin synthase: Q433_07850.
  GTP => (8S)-3',8-Cyclo-7,8-dihydroguanosine 5'-triphosphate. GTP + S-Adenosyl-L-methionine + Reduced acceptor <=> (8S)-3',8-Cyclo-7,8-dihydroguanosine 5'-triphosphate + 5'-Deoxyadenosine + L-Methionine + Acceptor (R09394, EC 4.1.99.22). Catalysed by GTP 3',8-cyclase: Q433_20155.
  (8S)-3',8-Cyclo-7,8-dihydroguanosine 5'-triphosphate => Precursor Z. (8S)-3',8-Cyclo-7,8-dihydroguanosine 5'-triphosphate + H2O <=> Precursor Z + Diphosphate (R11372, EC 4.6.1.17). Catalysed by cyclic pyranopterin monophosphate synthase: Q433_03425.
  7,8-Dihydroneopterin => 7,8-Dihydroxanthopterin. 7,8-Dihydroneopterin + Oxygen <=> 7,8-Dihydroxanthopterin + Formate + Glycolaldehyde (R11037, EC 1.13.11.81). Catalysed by 7,8-dihydroneopterin aldolase/epimerase/oxygenase: Q433_00475.
  7,8-Dihydroneopterin <=> 7,8-Dihydromonapterin (R11073, EC 5.1.99.8). Catalysed by 7,8-dihydroneopterin aldolase/epimerase/oxygenase: Q433_00475.
  Dihydrofolate <=> Folate. Dihydrofolate + NAD+ <=> Folate + NADH + H+ (R02235, EC 1.5.1.3). Catalysed by dihydrofolate reductase: Q433_11870.
  Folate => Tetrahydrofolate. Tetrahydrofolate + 2 NAD+ <=> Folate + 2 NADH + 2 H+ (R00937, EC 1.5.1.3). Catalysed by dihydrofolate reductase: Q433_11870.
  Tetrahydrofolate <=> THF-L-glutamate. ATP + Tetrahydrofolate + L-Glutamate <=> ADP + Orthophosphate + THF-L-glutamate (R00942, EC 6.3.2.17). Catalysed by dihydrofolate synthase / folylpolyglutamate synthase: Q433_15150.
  Folate => Tetrahydrofolate. Tetrahydrofolate + 2 NADP+ <=> Folate + 2 NADPH + 2 H+ (R00940, EC 1.5.1.3). Catalysed by dihydrofolate reductase: Q433_11870.
  Dihydrofolate <=> Folate. Dihydrofolate + NADP+ <=> Folate + NADPH + H+ (R02236, EC 1.5.1.3). Catalysed by dihydrofolate reductase: Q433_11870.
  7,8-Dihydrobiopterin => Tetrahydrobiopterin. Tetrahydrobiopterin + NADP+ <=> 7,8-Dihydrobiopterin + NADPH + H+ (R11765, EC 1.5.1.3). Catalysed by dihydrofolate reductase: Q433_11870.
  4-Amino-4-deoxychorismate => 4-Aminobenzoate. 4-Amino-4-deoxychorismate <=> 4-Aminobenzoate + Pyruvate (R05553, EC 4.1.3.38). Catalysed by 4-amino-4-deoxychorismate lyase: Q433_00465.
  Chorismate => 4-Amino-4-deoxychorismate. Chorismate + 2 L-Glutamine + H2O <=> 4-Amino-4-deoxychorismate + 2 L-Glutamate + Ammonia (R12939, EC 2.6.1.123). Catalysed by 4-amino-4-deoxychorismate synthase (2-amino-4-deoxychorismate-forming) component II: Q433_00460; 4-amino-4-deoxychorismate synthase (2-amino-4-deoxychorismate-forming) component I: Q433_00455.
  THF-polyglutamate <=> THF-polyglutamate. ATP + THF-polyglutamate(n) + L-Glutamate <=> ADP + Orthophosphate + THF-polyglutamate(n+1) (R04241, EC 6.3.2.17). Catalysed by dihydrofolate synthase / folylpolyglutamate synthase: Q433_15150.

Other genes on the map:
  [EC:3.1.3.1]

This pathway is Folate biosynthesis - Bacillus subtilis subsp. subtilis OH 131.1.
KEGG pathway bsus00790
Class: Metabolism > Metabolism of cofactors and vitamins

Modules complete in this genome:
  Tetrahydrofolate biosynthesis, GTP => THF (M00126)
  Molybdenum cofactor biosynthesis, GTP => molybdenum cofactor (M00880)
  PreQ1 biosynthesis, GTP => 7-Aminomethyl-7-deazaguanine (M00988)
